A KEGG organism pathway
Organism: Streptomyces sp. CMC78 (Prokaryotes > Bacteria > Actinomycetota > Streptomyces)
Derived from the reference map by orthology, which does not show that the pathway is active here.
Only part of this genome's gene assignments is listed here.

Reactions:
  UDP-N-acetyl-D-glucosamine + di-trans,poly-cis-Undecaprenyl phosphate => N-Acetyl-alpha-D-glucosaminyl-diphospho-ditrans,octacis-undecaprenol. UDP-N-acetyl-D-glucosamine + di-trans,poly-cis-Undecaprenyl phosphate <=> N-Acetyl-alpha-D-glucosaminyl-diphospho-ditrans,octacis-undecaprenol + UMP (R12859, EC 2.7.8.33). Catalysed by UDP-GlcNAc:undecaprenyl-phosphate/decaprenyl-phosphate GlcNAc-1-phosphate transferase: SCMC78_19800.

Name of this pathway: Teichoic acid biosynthesis - Streptomyces sp. CMC78
KEGG pathway stcm00552
Class: Metabolism > Glycan biosynthesis and metabolism
